Lipopolysaccharide biosynthesis in Azoarcus olearius
Subsystem of KBase model GCF_001682385.1, a genome-scale metabolic model of Azoarcus olearius. It holds 18 reactions and 13 genes.
The model file names no subsystems; reactions are grouped by the subsystem or pathway that their identifiers have in BiGG, VMH, KEGG or MetaCyc, so a group may be only a fragment of its pathway.

reaction | equation | compartment | EC | gene rule | PMID
rxn02331_c0: phosphoenolpyruvate:D-arabinose-5-phosphate C-(1-carboxyvinyl)transferase (phosphate-hydrolysing, 2-carboxy-2-oxoethyl-forming) | H2O + Phosphoenolpyruvate + D-Arabinose5-phosphate -> Phosphate + 3-Deoxy-D-manno-octulosonate8-phosphate | cytosol | 2.5.1.55, 4.1.2.16 | dqs_RS11195 | -
rxn02404_c0: 3-Deoxy-D-manno-octulosonate-8-phosphate 8-phosphohydrolase | H2O + 3-Deoxy-D-manno-octulosonate8-phosphate -> Phosphate + KDO | cytosol | 3.1.3.45 | dqs_RS04245 | -
rxn02405_c0: CTP:3-deoxy-D-manno-octulosonate cytidylyltransferase | CTP + KDO -> PPi + H+ + CMP-KDO | cytosol | 2.7.7.38 | dqs_RS07835 | -
rxn03182_c0: CMP-3-deoxy-D-manno-oct-2-ulosonate:lipid IVA 3-deoxy-D-manno-oct-2-ulosonate transferase | CMP-KDO + Lipid IV(A) -> CMP + H+ + KDO-lipid IV(A) | cytosol | 2.4.99.12 | - | -
rxn03439_c0: CMP-3-deoxy-D-manno-oct-2-ulosonate:(KDO)-lipid IVA 3-deoxy-D-manno-oct-2-ulosonate transferase | CMP-KDO + KDO-lipid IV(A) -> CMP + H+ + kdo2-lipid iva | cytosol | 2.4.99.13 | - | -
rxn06865_c0: Endotoxin Synthesis (lauroyl transferase) | kdo2-lipid iva + Dodecanoyl-ACP -> Lauroyl-KDO2-lipid IV(A) + ACP | cytosol | 2.3.1.-, 2.3.1.241 | dqs_RS03250 and dqs_RS03255 | -
rxn06848_c0: Endotoxin Synthesis (myristoyl transferase) | Lauroyl-KDO2-lipid IV(A) + Myristoyl-ACP -> kdo2-lipid a + ACP | cytosol | 2.3.1.- | - | -
rxn06729_c0: (R)-3-Hydroxytetradecanoly-[acyl-carrier-protein]:UDP-N-acetyl-glucosamine 3-O-(3-hydroxytetradecanoyl)transferase | UDP-N-acetylglucosamine + H+ + HMA -> UDP-3-O-(beta-hydroxymyristoyl)-N-acetylglucosamine + ACP | cytosol | 2.3.1.129 | dqs_RS10075 | -
rxn03146_c0: UDP-3-O-[(3R)-3-hydroxymyristoyl]-N-acetylglucosamine amidohydrolase | H2O + UDP-3-O-(beta-hydroxymyristoyl)-N-acetylglucosamine <-> Acetate + UDP-3-O-(beta-hydroxymyristoyl)-D-glucosamine | cytosol | 3.5.1.108 | dqs_RS04730 | -
rxn06723_c0: (3R)-3-hydroxymyristoyl-[acyl-carrier protein]:UDP-3-O-[(3R)-3-hydroxymyristoyl]-alpha-D-glucosamine N-acetyltransferase | UDP-3-O-(beta-hydroxymyristoyl)-D-glucosamine + HMA -> UDP-2,3-bis(3-hydroxytetradecanoyl)glucosamine + ACP | cytosol | 2.3.1.191 | dqs_RS10085 | -
rxn03159_c0: UDP-2,3-bis(3-hydroxytetradecanoyl)glucosamine:2,3-bis-(3-hydroxytetradecanoyl)-alpha-D-glucosaminyl-1-phosphate 2,3-bis(3-hydroxytetradecanoyl)-glucosaminyltransferase | UDP-2,3-bis(3-hydroxytetradecanoyl)glucosamine + Lipid X <-> UDP + Lipid A disaccharide | cytosol | 2.4.1.182 | dqs_RS10070 | -
rxn03181_c0: ATP:2,3,2',3'-tetrakis(3-hydroxytetradecanoyl)-D-glucosaminyl-beta-D-1,6-glucosaminyl-alpha-phosphate 4-O'-phosphotransferase | ATP + Lipid A disaccharide <-> ADP + H+ + Lipid IV(A) | cytosol | 2.7.1.130 | dqs_RS07825 | -
rxn03130_c0: UDP-2,3-bis[(3R)-3-hydroxymyristoyl]-alpha-D-glucosamine 2,3-bis[(3R)-3-hydroxymyristoyl]-beta-D-glucosaminyl 1-phosphate phosphohydrolase | H2O + UDP-2,3-bis(3-hydroxytetradecanoyl)glucosamine -> 2 H+ + UMP + Lipid X | cytosol | 3.6.1.54 | dqs_RS05725 | -
rxn03917_c0: D-glycero-beta-D-manno-heptose-7-phosphate aldose-ketose-isomerase | Sedoheptulose7-phosphate -> D-Glycero-D-manno-heptose7-phosphate | cytosol | 5.3.1.28 | - | -
rxn03918_c0: ATP:D-glycero-beta-D-manno-heptose 7-phosphate 1-phosphotransferase | ATP + D-Glycero-D-manno-heptose7-phosphate -> ADP + H+ + D-Glycero-D-manno-heptose1-7-bisphosphate | cytosol | 2.7.1.167 | - | -
rxn03919_c0: D-glycero-beta-D-manno-heptose 1,7-bisphosphate 7-phosphohydrolase | H2O + D-Glycero-D-manno-heptose1-7-bisphosphate -> Phosphate + D-Glycero-D-manno-heptose1-phosphate | cytosol | 3.1.3.82 | dqs_RS09610 | -
rxn03916_c0: ATP:D-glycero-beta-D-manno-heptose 1-phosphate adenylyltransferase | ATP + D-Glycero-D-manno-heptose1-phosphate -> PPi + ADP-D-glycero-D-manno-heptose | cytosol | 2.7.7.70 | - | -
rxn03511_c0: ADP-D-glycero-D-manno-heptose 6-epimerase | ADP-D-glycero-D-manno-heptose <-> ADP-L-glycero-D-manno-heptose | cytosol | 5.1.3.20 | dqs_RS18285 | -